miBC2022_Adlercreutzia_aquisgranensis_DSM108611-draft (thh32/MiMiC2): GDP-mannose biosynthesis
Organism: an organism or community that the file does not name
4 reactions.

1. D-glucose-6-phosphate aldose-ketose-isomerase (rxn00558_c0), EC 5.3.1.9
   D-glucose-6-phosphate <=> D-fructose-6-phosphate  (cytosol)
   KEGG R00771; MetaNetX MNXR106678

2. beta-D-Glucose 6-phosphate ketol-isomerase (rxn02380_c0), EC 5.3.1.9
   beta-D-Glucose 6-phosphate <=> D-fructose-6-phosphate  (cytosol)

3. alpha-D-Glucose 6-phosphate ketol-isomerase (rxn01977_c0), EC 5.3.1.9
   D-glucose-6-phosphate <=> beta-D-Glucose 6-phosphate  (cytosol)

4. alpha-D-Glucose 6-phosphate ketol-isomerase (rxn15364_c0), EC 5.3.1.9
   6-O-phosphonato-alpha-D-glucopyranose <=> 6-O-phosphonato-beta-D-fructofuranose  (cytosol)